One subsystem of Path2Models BMID000000140444, a genome-scale metabolic model of Haloterrigena turkmenica (strain ATCC 51198 / DSM 5511 / NCIMB 13204 / VKM B-1734): 2 reactions and 17 genes.
The model assigns no subsystems; reactions are grouped by the KEGG pathway of their KEGG reaction, so a group may be only a fragment of its pathway. Arrows are two-way because the pipeline did not curate directions.

reaction | equation | compartment | EC | gene rule | PMID
acetaldehyde:NAD+ oxidoreductase (CoA-acetylating) | H(+) + NADH(2-) + acetyl-CoA(4-) <-> CoA + acetaldehyde + NAD(+) | intracellular | 1.2.1.10 | MetaCyc_GH7B_4496_MONOMER or MetaCyc_GH7B_4547_MONOMER or MetaCyc_GH7B_4798_MONOMER or MetaCyc_GH7B_4828_MONOMER or MetaCyc_GH7B_3887_MONOMER or MetaCyc_GH7B_4077_MONOMER or MetaCyc_GH7B_4122_MONOMER or MetaCyc_GH7B_4261_MONOMER or MetaCyc_GH7B_4274_MONOMER or MetaCyc_GH7B_360_MONOMER or MetaCyc_GH7B_516_MONOMER or MetaCyc_GH7B_544_MONOMER or MetaCyc_GH7B_1185_MONOMER or MetaCyc_GH7B_1226_MONOMER or MetaCyc_GH7B_1659_MONOMER | -
4-hydroxy-2-oxopentanoate pyruvate-lyase (acetaldehyde-forming) | pyruvate + acetaldehyde <-> 4-hydroxy-2-oxopentanoate | intracellular | 4.1.3.39 | MetaCyc_GH7B_4099_MONOMER or MetaCyc_GH7B_4465_MONOMER | -

Subsystem: Xylene degradation